One subsystem of AGORA2 Salmonella enterica subsp enterica serovar Enteritidis str 543463 22 17, a genome-scale metabolic model of Salmonella enterica subsp enterica serovar Enteritidis str 543463 22 17, version 2.01: 15 reactions and 9 genes.

- Glyceraldehyde 3-phosphate + proton + Pyruvate → Carbon dioxide + 1-deoxy-D-xylulose 5-phosphate in the cytosol. 1-deoxy-D-xylulose 5-phosphate synthase (EC 4.1.3.37), encoded by 984215.3.444.peg. MetaNetX MNXR55306.
- 1-deoxy-D-xylulose 5-phosphate + proton + Nicotinamide adenine dinucleotide phosphate - reduced ⇌ 2-C-methyl-D-erythritol 4-phosphate + Nicotinamide adenine dinucleotide phosphate in the cytosol. 1-deoxy-D-xylulose reductoisomerase, reversible (EC 1.1.1.267), encoded by SEEE2217_RS40160. MetaNetX MNXR1818.
- 2-C-methyl-D-erythritol 4-phosphate + CTP + proton → 4-(cytidine 5-diphospho)-2-C-methyl-D-erythritol + Diphosphate in the cytosol. 2-C-methyl-D-erythritol 4-phosphate cytidylyltransferase (EC 2.7.7.60), encoded by SEEE2217_RS35200. MetaNetX MNXR69431.
- 4-(cytidine 5-diphospho)-2-C-methyl-D-erythritol + ATP → 2-phospho-4-(cytidine 5-diphospho)-2-C-methyl-D-erythritol + ADP + proton in the cytosol. 4-(cytidine 5-diphospho)-2-C-methyl-D-erythritol kinase (EC 2.7.1.148), encoded by SEEE2217_RS42075. MetaNetX MNXR1102.
- 2-phospho-4-(cytidine 5-diphospho)-2-C-methyl-D-erythritol → 2-C-methyl-D-erythritol 2,4-cyclodiphosphate + CMP in the cytosol. 2-C-methyl-D-erythritol 2,4-cyclodiphosphate synthase (EC 4.6.1.12), encoded by SEEE2217_RS35195. MetaNetX MNXR3474.
- 2-C-methyl-D-erythritol 2,4-cyclodiphosphate + Nicotinamide adenine dinucleotide - reduced → 1-hydroxy-2-methyl-2-(E)-butenyl 4-diphosphate + Water + Nicotinamide adenine dinucleotide in the cytosol. 2C-methyl-D-erythritol 2,4 cyclodiphosphate dehydratase (EC 1.17.7.1), encoded by SEEE2217_RS39150. MetaNetX MNXR55700.
- 1-hydroxy-2-methyl-2-(E)-butenyl 4-diphosphate + proton + Nicotinamide adenine dinucleotide - reduced → Dimethylallyl diphosphate + Water + Nicotinamide adenine dinucleotide in the cytosol. 1-hydroxy-2-methyl-2-(E)-butenyl 4-diphosphate reductase (dmpp) (EC 1.17.1.2), encoded by SEEE2217_RS29860. MetaNetX MNXR68731.
- 1-hydroxy-2-methyl-2-(E)-butenyl 4-diphosphate + proton + Nicotinamide adenine dinucleotide phosphate - reduced ⇌ Dimethylallyl diphosphate + Water + Nicotinamide adenine dinucleotide phosphate in the cytosol. 4-hydroxy-3-methylbut-2-enyl diphosphate reductase (NADP), reversible (EC 1.17.1.2), encoded by SEEE2217_RS29860. MetaNetX MNXR71767.
- 1-hydroxy-2-methyl-2-(E)-butenyl 4-diphosphate + proton + Nicotinamide adenine dinucleotide - reduced → Water + Isopentenyl diphosphate + Nicotinamide adenine dinucleotide in the cytosol. 1-hydroxy-2-methyl-2-(E)-butenyl 4-diphosphate reductase (ipdp) (EC 1.17.1.2), encoded by SEEE2217_RS29860. MetaNetX MNXR55660.
- 2-trans,6-trans,10-trans-geranylgeranyl diphosphate(3-) + Isopentenyl diphosphate → all-trans-Pentaprenyl diphosphate + Diphosphate in the cytosol. geranylgeranyltranstransferase (EC 2.5.1.81), encoded by SEEE2217_RS37065. MetaNetX MNXR71442.
- Isopentenyl diphosphate + all-trans-Pentaprenyl diphosphate → all-trans-Hexaprenyl diphosphate + Diphosphate in the cytosol. trans-pentaprenyltranstransferase (EC 2.5.1.90), encoded by SEEE2217_RS37065. MetaNetX MNXR74519.
- all-trans-Hexaprenyl diphosphate + Isopentenyl diphosphate → all-trans-Heptaprenyl diphosphate + Diphosphate in the cytosol. trans-hexaprenyltranstransferase (EC 2.5.1.30), encoded by SEEE2217_RS37065. MetaNetX MNXR69238.
- all-trans-Heptaprenyl diphosphate + Isopentenyl diphosphate → all-trans-Octaprenyl diphosphate + Diphosphate in the cytosol. all-trans-Heptaprenyltransferase (EC 2.5.1.90), encoded by SEEE2217_RS37065. MetaNetX MNXR74518.
- 1-hydroxy-2-methyl-2-(E)-butenyl 4-diphosphate + proton + Nicotinamide adenine dinucleotide phosphate - reduced → Water + Isopentenyl diphosphate + Nicotinamide adenine dinucleotide phosphate in the cytosol. isopentenyl-diphosphateNAD(P)+ oxidoreductase (EC 1.17.1.2), encoded by SEEE2217_RS29860. MetaNetX MNXR57060.
- 4-hydroxybenzoate + all-trans-Nonaprenyl diphosphate; solanesyl diphosphate ⇌ Nonaprenyl-4-hydroxybenzoate + Diphosphate in the cytosol. solanesyl-diphosphate:4-hydroxybenzoate nonaprenyltransferase, encoded by SEEE2217_RS32090.

Genes: SEEE2217_RS42075, SEEE2217_RS29860, SEEE2217_RS40160, 984215.3.444.peg, SEEE2217_RS37065, SEEE2217_RS39150, SEEE2217_RS35195, SEEE2217_RS35200, SEEE2217_RS32090

Subsystem: Terpenoid backbone biosynthesis